One subsystem of KBase model GCF_000191545.1, a genome-scale metabolic model of Lactobacillus amylovorus: 13 reactions and 12 genes.
The model file names no subsystems; reactions are grouped by the subsystem or pathway that their identifiers have in BiGG, VMH, KEGG or MetaCyc, so a group may be only a fragment of its pathway.

1. CTP:N-acetylneuraminate cytidylyltransferase, EC 2.7.7.43
   CTP + Neu5Ac → PPi + H+ + CMP-N-acetylneuraminate  (cytosol)
   Genes: LAC30SC_RS09020

2. N-Acetyl-D-glucosamine-6-phosphate amidohydrolase, EC 3.5.1.25
   H2O + N-Acetyl-D-glucosamine 6-phosphate ⇌ Acetate + D-Glucosamine phosphate  (cytosol)
   Genes: LAC30SC_RS00685

3. D-glucosamine-6-phosphate aminohydrolase (ketol isomerizing), EC 3.5.99.6
   H2O + D-Glucosamine phosphate → NH3 + D-fructose-6-phosphate  (cytosol)
   Genes: LAC30SC_RS10205

4. D-Glucosamine 1-phosphate 1,6-phosphomutase, EC 5.4.2.10
   D-Glucosamine1-phosphate ⇌ D-Glucosamine phosphate  (cytosol)
   Genes: LAC30SC_RS03770

5. N-Acetyl-D-glucosamine 6-phosphate 2-epimerase, EC 5.1.3.9
   N-Acetyl-D-glucosamine 6-phosphate ⇌ N-Acetylmannosamine 6-phosphate  (cytosol)
   Genes: LAC30SC_RS09040

6. UDP-N-acetylmuramate:NADP+ oxidoreductase, EC 1.1.1.158, 1.3.1.98
   NADP + UDP-MurNAc ⇌ NADPH + H+ + UDP-N-acetylglucosamine enolpyruvate  (cytosol)
   Genes: LAC30SC_RS03735

7. Phosphoenolpyruvate:UDP-N-acetyl-D-glucosamine 1-carboxyvinyl-transferase, EC 2.5.1.7
   UDP-N-acetylglucosamine + Phosphoenolpyruvate ⇌ Phosphate + UDP-N-acetylglucosamine enolpyruvate  (cytosol)
   Genes: LAC30SC_RS01150

8. chitobiose N-acetylglucosaminohydrolase, EC 3.2.1.52
   H2O + Chitobiose → 2 N-Acetyl-D-glucosamine  (cytosol)
   Genes: LAC30SC_RS04030 and LAC30SC_RS02045

9. Acetyl-CoA:D-glucosamine-1-phosphate N-acetyltransferase, EC 2.3.1.157
   Acetyl-CoA + D-Glucosamine1-phosphate → CoA + H+ + N-Acetyl-D-glucosamine1-phosphate  (cytosol)
   Genes: LAC30SC_RS01085

10. UTP:N-acetyl-alpha-D-glucosamine-1-phosphate uridylyltransferase, EC 2.7.7.23
   UTP + N-Acetyl-D-glucosamine1-phosphate ⇌ PPi + UDP-N-acetylglucosamine  (cytosol)
   Genes: LAC30SC_RS01085

11. UDP-N-acetyl-D-glucosamine 2-epimerase, EC 3.2.1.183, 5.1.3.14
   H2O + UDP-N-acetylglucosamine → UDP + N-Acetyl-D-mannosamine  (cytosol)
   Genes: LAC30SC_RS03280

12. UDP-N-acetyl-D-glucosamine 4-epimerase, EC 5.1.3.2, 5.1.3.7
   UDP-N-acetylglucosamine ⇌ UDP-N-acetyl-D-galactosamine  (cytosol)
   Genes: LAC30SC_RS07890

13. UDP-N-acetyl-D-glucosamine 2-epimerase, EC 5.1.3.14
   UDP-N-acetylglucosamine ⇌ UDP-N-acetyl-D-mannosamine  (cytosol)
   Genes: LAC30SC_RS03280

Genes: LAC30SC_RS09020, LAC30SC_RS03280, LAC30SC_RS07890, LAC30SC_RS00685, LAC30SC_RS10205, LAC30SC_RS09040, LAC30SC_RS03735, LAC30SC_RS01150, LAC30SC_RS04030, LAC30SC_RS02045, LAC30SC_RS01085, LAC30SC_RS03770

Subsystem: Amino sugar and nucleotide sugar metabolism